# Phosphatidylethanolamine Biosynthesis PE(22:0/20:0) (PW168698)

Organism: Rattus norvegicus
Category: Metabolic
Propagated by homology from PW016519

## Summary
Phosphatidylethanolamines (PE) are a class of phospholipids that incorporate a phosphoric acid headgroup into a diacylglycerol backbone. They are the second most abundant phospholipid in eukaryotic cell membranes, and contrary to phosphatidylcholine, it is concentrated with phosphatidylserine in the cell membrane's inner leaflet. In Homo sapiens, there exist two phosphatidylethanolamine biosynthesis pathways. In the visualization, all enzymes that are dark green in colour are membrane-localized. The first pathway synthesizes phosphatidylethanolamine from ethanolamine via the Kennedy pathway. First, the cytosol-localized enzyme choline/ethanolamine kinase catalyzes the conversion of choline into phosphocholine. Second, choline-phosphate cytidylyltransferase, localized to the endoplasmic reticulum membrane, catalyzes the conversion of phosphocholine to CDP-choline. Last, choline/ethanolaminephosphotransferase catalyzes phosphatidylcholine biosynthesis from CDP-choline. It requires either magnesium or manganese ions as cofactors. Phosphatidylethanolamine is also synthesized from phosphatidylserine at the mitochondrial inner membrane by phosphatidylserine decarboxylase. Phosphatidylserine, itself, is synthesized using a base-exchange reaction with phosphatidylcholine. This reaction is catalyzed by phosphatidylserine synthase which is located in the endoplasmic reticulum membrane.

## Reactions among these elements
1. Ethanolamine + Adenosine triphosphate => O-Phosphoethanolamine + Adenosine diphosphate + Hydrogen Ion; catalyst: Choline/ethanolamine kinase (Chka)
2. CDP-ethanolamine + DG(22:0/20:0/0:0) => Cytidine monophosphate + PE(22:0/20:0); catalyst: Choline/ethanolaminephosphotransferase
3. PC(22:0/20:0) + L-Serine => Choline + PS(22:0/20:0); catalyst: Phosphatidylserine synthase
4. PS(22:0/20:0) => PE(22:0/20:0) + Carbon dioxide; catalyst: Phosphatidylserine decarboxylase

## Proteins
Choline/ethanolamine kinase; Choline-phosphate cytidylyltransferase B; PhosphatidylSerine SYnthase; Choline/EthanolaminePhosphoTransferase

## Genes in the diagram
Etnk2, Pcyt1b, Ptdss1, Pisd, Selenoi

## Metabolites
Adenosine diphosphate; Adenosine triphosphate; Carbon dioxide; CDP-ethanolamine; Choline; Cytidine monophosphate; Cytidine triphosphate; DG(22:0/20:0/0:0); Ethanolamine; Hydrogen Ion; L-Serine; O-Phosphoethanolamine; PC(22:0/20:0); PE(22:0/20:0); Phosphatidylcholine; PS(22:0/20:0); Pyrophosphate